Alanine, aspartate and glutamate metabolism in Ehrlichia chaffeensis str. Heartland
Subsystem of 1249651.3 (emmamglass/Bacterial_Pathogens_GENRE_Database), a genome-scale metabolic model of Ehrlichia chaffeensis str. Heartland. It holds 14 reactions and 13 genes.
The model file names no subsystems; reactions are grouped by the subsystem or pathway that their identifiers have in BiGG, VMH, KEGG or MetaCyc, so a group may be only a fragment of its pathway.
Identifiers like ech:ECH_0667 are KEGG genes, often of other species, which seem to stand in for this genome's matching genes.

- 2 H2O + NADP + 1-Pyrroline-5-carboxylate <-> NADPH + L-Glutamate + H+ in the cytosol. (S)-1-Pyrroline-5-Carboxylate:Nadp+ Oxidoreductase (EC 1.5.1.12), encoded by ech:ECH_0667.
- 2 H2O + NAD + 1-Pyrroline-5-carboxylate <-> NADH + L-Glutamate + H+ in the cytosol. 1-Pyrroline-5-Carboxylate Dehydrogenase (EC 1.5.1.12), encoded by ech:ECH_0667.
- ATP + NH3 + L-Glutamate -> ADP + Phosphate + L-Glutamine + H+ in the cytosol. Glutamate-Ammonia Ligase (EC 6.3.1.2), encoded by ech:ECH_0089 or ech:ECH_0983.
- H2O + L-Glutamine -> NH3 + L-Glutamate in the cytosol. GLUN (EC 3.5.1.2, 3.5.1.38, 6.3.5.4), encoded by haxi:HAALTHF_04080n or echa:ECHHL_0438 or ech:ECH_0378.
- 2-Oxoglutarate + L-Aspartate <-> L-Glutamate + Oxaloacetate in the cytosol. 2-oxoglutarate-glutamate aminotransferase (EC 2.6.1.1), encoded by ech:ECH_0732.
- NADP + 2 L-Glutamate <-> NADPH + 2-Oxoglutarate + L-Glutamine + H+ in the cytosol. GOGAT (EC 1.4.1.13), encoded by cex:CSE_04160 or dori:FH5T_11755.
- 2-Oxoglutaramate + H2O <-> NH3 + 2-Oxoglutarate in the cytosol. 2-Oxoglutaramate amidohydrolase (EC 3.5.1.-, 3.5.1.111, 3.5.1.3), encoded by hgn:E6W36_08880.
- H2O + NADP + L-Glutamate <-> NADPH + NH3 + 2-Oxoglutarate + H+ in the cytosol. Glutamate Dehydrogenase 2 (EC 1.4.1.3, 1.4.1.4), encoded by cex:CSE_04160 or dori:FH5T_11755.
- H2O + NAD + L-Glutamate <-> NADH + NH3 + 2-Oxoglutarate + H+ in the cytosol. L-Glutamate:NAD+ oxidoreductase (deaminating) (EC 1.4.1.2, 1.4.1.3, 1.4.1.4), encoded by ech:ECH_0771.
- H2O + ATP + L-Aspartate + L-Glutamine -> PPi + AMP + L-Glutamate + 2 H+ + L-Asparagine in the cytosol. L-aspartate:L-glutamine amido-ligase (AMP-forming) (EC 6.3.5.4), no gene assigned.
- 2-Oxosuccinamate + H2O <-> NH3 + Oxaloacetate in the cytosol. 2-Oxosuccinamate amidohydrolase (EC 3.5.1.-, 3.5.1.3), encoded by hgn:E6W36_08880.
- ATP + L-Aspartate + Citrulline -> PPi + AMP + 2 H+ + L-Argininosuccinate in the cytosol. ARGSS (EC 6.3.4.5), encoded by ech:ECH_0680.
- L-Argininosuccinate <-> L-Arginine + Fumarate in the cytosol. 2-(Nomega-L-arginino)succinate arginine-lyase (fumarate-forming) (EC 4.3.2.1), encoded by echa:ECHHL_0825.
- L-Aspartate + H+ -> CO2 + L-Alanine in the cytosol. L-Aspartate 4-Carboxy-Lyase (L-Alanine-Forming) (EC 4.1.1.12), no gene assigned.